One subsystem of Path2Models BMID000000141547, a genome-scale metabolic model of Bacillus subtilis subsp. subtilis str. RO-NN-1: 6 reactions and 12 genes.
The model assigns no subsystems; reactions are grouped by the KEGG pathway of their KEGG reaction, so a group may be only a fragment of its pathway. Arrows are two-way because the pipeline did not curate directions.

1. R07765, EC 1.3.1.93
   H(+) + NADH(2-) + (2E)-Octadecenoyl-[acp] <=> Octadecanoyl-[acyl-carrier protein] + NAD(+)  (intracellular)
   Genes: I33_1306

2. R07764, EC 4.2.1.134
   H2O + (2E)-Octadecenoyl-[acp] <=> 3-Hydroxyoctadecanoyl-[acp]  (intracellular)
   Genes: I33_3772

3. R07763, EC 1.1.1.100
   H(+) + 3-Oxostearoyl-[acp] + NADPH <=> 3-Hydroxyoctadecanoyl-[acp] + NADP(+)  (intracellular)
   Genes: I33_1777 or I33_1874 or I33_2073 or I33_2991 or I33_3399 or I33_3479 or I33_3916

4. R07759, EC 1.1.1.-, 1.1.1.211, 1.1.1.330
   H(+) + 3-oxooctadecanoyl-CoA(4-) + NADPH <=> 3-hydroxyoctadecanoyl-CoA(4-) + NADP(+)  (intracellular)
   Genes: I33_1777 or I33_1874 or I33_2073 or I33_2991 or I33_3399 or I33_3479 or I33_3916

5. R07762, EC 2.3.1.179, 2.3.1.199, 2.3.1.41
   CO(2) + 3-Oxostearoyl-[acp] + holo-[acyl-carrier protein] <=> carboxyacetyl-[acyl-carrier protein] + palmitoyl-[acyl-carrier protein]  (intracellular)
   Genes: I33_1266

6. Palmitoyl-CoA hydrolase, EC 3.1.2.2, 3.1.2.22
   H2O + palmitoyl-CoA <=> H(+) + palmitate + CoA  (intracellular)
   Genes: I33_1159 or I33_2911

Genes: I33_1306, I33_3772, I33_1266, I33_1777, I33_1874, I33_2073, I33_2991, I33_3399, I33_3479, I33_3916, I33_1159, I33_2911

Subsystem: Biosynthesis of unsaturated fatty acids